Methylglyoxal Metabolism in an organism or community that the file does not name
Subsystem of EcuniculiEcunIII-L (maureencarey/paradigm), a genome-scale metabolic model of an organism or community that the file does not name. It holds 3 reactions and 2 genes.
The model file names no subsystems; reactions are grouped by the subsystem or pathway that their identifiers have in BiGG, VMH, KEGG or MetaCyc, so a group may be only a fragment of its pathway.

1. L-Lactaldehyde:NADP+ 1-oxidoreductase (LALDO3), EC 1.2.1.49, 1.1.1.283
   H+ + Methylglyoxal + NADPH => L-Lactaldehyde + NADP+  (cytosol)
   Genes: M970_010810-t41_1-p1
   Rhea 21750, 21751; KEGG R02260; MetaNetX MNXR101010

2. Hydroxyacylglutathione hydrolase (GLYOX), EC 3.1.2.6
   H2O + (R)-S-Lactoylglutathione => Reduced glutathione + H+ + D-Lactate  (cytosol)
   Genes: M970_020540-t41_1-p1
   Rhea 25245, 25248; KEGG R01736; MetaNetX MNXR100353

3. Aldose reductase (methylglyoxal) (ALR2), EC 1.1.1.-
   H+ + Methylglyoxal + NADPH => Acetol cytosol + NADP+  (cytosol)
   Genes: M970_010810-t41_1-p1
   Rhea 27989, 27986; KEGG R02528; MetaNetX MNXR95788